Arginine and proline metabolism in Helicobacter pylori HLJHP253
Subsystem of AGORA2 Helicobacter pylori HLJHP253, a genome-scale metabolic model of Helicobacter pylori HLJHP253, version 2.01. It holds 24 reactions and 33 genes.
Reactions are grouped by the subsystem they have in other AGORA2 strains.

1. 1-Pyrroline-4-hydroxy-2-carboxylate aminohydrolase (decyclizing), EC 3.5.4.22
   1-Pyrroline-4-hydroxy-2-carboxylate + H2O + H+ ⇌ 2,5-Dioxopentanoate + Ammonium  (cytoplasm)
   Genes: B444_RS0106390

2. 5-deoxyadenosine nuclosidase
   5-Deoxyadenosine + H2O → 5-deoxyribose + Adenine  (cytoplasm)

3. N-acetylornithine carbamoyltransferase, EC 2.1.3.9
   N(2)-acetyl-L-ornithine + Carbamoyl phosphate → N-Acetyl-L-citrulline + phosphate  (cytoplasm)
   Genes: WP_017283973.1 or B444_RS0103830

4. Adenosylmethionine Decarboxylase, EC 4.1.1.50
   S-Adenosyl-L-methionine + H+ → S-Adenosylmethioninamine + CO2  (cytoplasm)

5. amidase, EC 3.5.1.4
   4-Guanidinobutanamide + H2O → 4-Guanidinobutanoate + Ammonium  (cytoplasm)
   Genes: B444_RS0104165

6. L-Arginine:glycine amidinotransferase
   4-Aminobutanoate + L-arginine ⇌ 4-Guanidinobutanoate + Ornithine  (cytoplasm)
   Genes: WP_017284351.1 or B444_RS0106440

7. ornithine transaminase, EC 2.6.1.13
   2-Oxoglutarate + Ornithine → L-Glutamate 5-semialdehyde + L-glutamate  (cytoplasm)

8. amidase, EC 3.5.1.4
   H2O + 2-Phenylacetamide → Ammonium + phenylacetate  (cytoplasm)
   Genes: B444_RS0104165

9. amidase, EC 3.5.1.4
   Acetamide + H2O → Acetate + Ammonium  (cytoplasm)
   Genes: B444_RS0104165

10. amidase, EC 3.5.1.4
   Acrylamide + H2O → acrylate + Ammonium  (cytoplasm)
   Genes: B444_RS0104165

11. arginine decarboxylase, EC 4.1.1.19
   L-arginine + H+ → agmatinium(2+) + CO2  (cytoplasm)
   Genes: WP_001158563.1 or B444_RS0108100

12. Agmantine deiminase, EC 3.5.3.12
   agmatinium(2+) + H2O → N-Carbamoylputrescine + Ammonium  (cytoplasm)
   Genes: B444_RS0105500 or B444_RS0100505 or WP_017283477.1

13. Creatinine iminohydrolase
   creatinine + H2O + H+ ⇌ N-Methylhydantoin + Ammonium  (cytoplasm)
   Genes: B444_RS0101680 or B444_RS0101690 or WP_017283655.1

14. L-Erythro-4-Hydroxyglutamate:2-Oxoglutarate Aminotransferase, EC 2.6.1.1
   2-Oxoglutarate + erythro-4-hydroxy-L-glutamate(1-) → 4-hydroxy-2-oxoglutarate(2-) + L-glutamate  (cytoplasm)
   Genes: B444_RS0102295 or WP_017283750.1

15. 2-dehydro-3-deoxy-phosphogluconate aldolase, EC 4.1.2.14
   4-hydroxy-2-oxoglutarate(2-) ⇌ glyoxylate + Pyruvate  (cytoplasm)
   Genes: (B444_RS0107710 and B444_RS0107710) or B444_RS0107710

16. gamma-glutamyl-gamma aminobutyric acid dehydrogenase, EC 1.2.1.-
   gamma-glutamyl-gamma-butyraldehyde + H2O + NADP+ ⇌ gamma-glutamyl-gamma aminobutyric acid + 2 H+ + NADPH  (cytoplasm)
   Genes: WP_017284464.1 or B444_RS0107220

17. Gamma-glutamyl-gamma aminobutyric acid dehydrogenase, NAD, EC 1.2.1.-
   gamma-glutamyl-gamma-butyraldehyde + H2O + NAD+ ⇌ gamma-glutamyl-gamma aminobutyric acid + 2 H+ + NADH  (cytoplasm)
   Genes: WP_017284464.1 or B444_RS0107220

18. Glutathionylspermidine synthetase, EC 6.3.1.8
   ATP + Reduced glutathione + Spermidine → ADP + Glutathionylspermidine + H+ + phosphate  (cytoplasm)
   Genes: WP_017284067.1

19. methylthioadenosine nucleosidase, EC 3.2.2.16
   5-Methylthioadenosine + H2O → 5-Methylthio-D-ribose + Adenine  (cytoplasm)

20. L-ProlineNADP+ 5-oxidoreductase, EC 1.5.1.2
   NADP+ + L-proline ⇌ 1-Pyrroline-5-carboxylate + 2 H+ + NADPH  (cytoplasm)
   Genes: B444_RS0107390 or WP_017284487.1

21. L-ProlineNAD+ 5-Oxidoreductase, EC 1.5.1.2, 1.5.99.8
   NAD+ + L-proline → 1-Pyrroline-5-carboxylate + 2 H+ + NADH  (cytoplasm)
   Genes: B444_RS0107390 or WP_017284487.1

22. Proline Dehydrogenase, EC 1.5.-.-, 1.5.99.8
   FAD + L-proline → 1-Pyrroline-5-carboxylate + FADH2 + H+  (cytoplasm)
   Genes: B444_RS0105465

23. Proline dehydrogenase (trans-4-Hydroxy-L-proline), EC 1.5.99.8
   trans-4-hydroxy-L-proline + FAD ⇌ L-1-Pyrroline-3-hydroxy-5-carboxylate + FADH2 + H+  (cytoplasm)
   Genes: B444_RS0105465

24. urease, EC 3.5.1.5
   H2O + 2 H+ + Urea → CO2 + 2 Ammonium  (cytoplasm)
   Genes: (B444_RS0105375 and B444_RS0105370 and B444_RS0105370) or ((B444_RS0105385 or WP_017284190.1) and B444_RS0105400 and (WP_017284191.1 or B444_RS0105390) and (ureG [WP_000238747.1] or B444_RS0105395)) or B444_RS0101920

Genes: B444_RS0106390, WP_017283973.1, B444_RS0103830, B444_RS0105500, B444_RS0100505, WP_017283477.1, B444_RS0104165, WP_017284351.1, B444_RS0106440, WP_001158563.1, B444_RS0108100, B444_RS0101680, B444_RS0101690, WP_017283655.1, B444_RS0107710, B444_RS0102295, WP_017283750.1, WP_017284464.1, B444_RS0107220, WP_017284067.1, B444_RS0107390, WP_017284487.1, B444_RS0105465, B444_RS0105375, B444_RS0105370, B444_RS0105385, WP_017284190.1, B444_RS0105400, WP_017284191.1, B444_RS0105390, ureG, B444_RS0105395, B444_RS0101920